filtered-Reactions.tbl (DriesClose/Validation-PaRMMoSaHN): fatty acid salvage
Organism: an organism or community that the file does not name
19 reactions and 2 genes.

- CoA + 3-Oxoadipyl-CoA => Acetyl-CoA + Succinyl-CoA in the cytosol. Succinyl-CoA:acetyl-CoA C-acyltransferase (EC 2.3.1.9, 2.3.1.16), encoded by MAHDIM_08525 or MAHDIM_10125. KEGG R00829; MetaNetX MNXR94967.
- Acetyl-CoA + Propionyl-CoA <=> CoA + 2-Methylacetoacetyl-CoA in the cytosol. acetyl-CoA:propanoyl-CoA 2-C-acetyltransferase (EC 2.3.1.9, 2.3.1.16), encoded by MAHDIM_08525 or MAHDIM_10125. KEGG R00927; MetaNetX MNXR95195.
- Acetyl-CoA + Butyryl-CoA <=> CoA + 3-Oxohexanoyl-CoA in the cytosol. butanoyl-CoA:acetyl-CoA C-butanoyltransferase (EC 2.3.1.9, 2.3.1.16), encoded by MAHDIM_08525 or MAHDIM_10125. KEGG R01177; MetaNetX MNXR95196.
- Acetyl-CoA + Octanoyl-CoA <=> CoA + 3-Oxodecanoyl-CoA in the cytosol. Octanoyl-CoA:acetyl-CoA C-acyltransferase (EC 2.3.1.9, 2.3.1.16), encoded by MAHDIM_08525 or MAHDIM_10125. KEGG R03778; MetaNetX MNXR95198.
- Acetyl-CoA + Myristoyl-CoA <=> CoA + 3-Oxopalmitoyl-CoA in the cytosol. myristoyl-CoA:acetylCoA C-myristoyltransferase (EC 2.3.1.9, 2.3.1.16), encoded by MAHDIM_08525 or MAHDIM_10125. KEGG R03991; MetaNetX MNXR95203.
- Acetyl-CoA + Decanoyl-CoA <=> CoA + 3-Oxododecanoyl-CoA in the cytosol. Decanoyl-CoA:acetyl-CoA C-acyltransferase (EC 2.3.1.9, 2.3.1.16), encoded by MAHDIM_08525 or MAHDIM_10125. KEGG R04742; MetaNetX MNXR95200.
- Acetyl-CoA + Hexanoyl-CoA <=> CoA + 3-Oxooctanoyl-CoA in the cytosol. Hexanoyl-CoA:acetyl-CoA C-acyltransferase (EC 2.3.1.9, 2.3.1.16), encoded by MAHDIM_08525 or MAHDIM_10125. KEGG R04747; MetaNetX MNXR109092.
- CoA + Benzoyl acetyl-CoA <=> H+ + Acetyl-CoA + Benzoyl-CoA in the cytosol. rxn03796 (EC 2.3.1.9, 2.3.1.16), encoded by MAHDIM_08525 or MAHDIM_10125. KEGG R05506; MetaNetX MNXR109642.
- Acetyl-CoA + Acyl-CoA <=> CoA + 3-Oxoacyl-CoA in the cytosol. Acyl-CoA:acetyl-CoA C-acyltransferase (EC 2.3.1.9, 2.3.1.16), encoded by MAHDIM_08525 or MAHDIM_10125. KEGG R00391; MetaNetX MNXR100928.
- Acetyl-CoA + Lauroyl-CoA <=> CoA + 3-Oxotetradecanoyl-CoA in the cytosol. Lauroyl-CoA:acetyl-CoA C-acyltransferase (EC 2.3.1.9, 2.3.1.16), encoded by MAHDIM_08525 or MAHDIM_10125. KEGG R03858; MetaNetX MNXR95201.
- Acetyl-CoA + OPC6-CoA <=> CoA + 3-Oxo-OPC8-CoA in the cytosol. rxn07681 (EC 2.3.1.9, 2.3.1.16), encoded by MAHDIM_08525 or MAHDIM_10125. KEGG R07891; MetaNetX MNXR111474.
- Acetyl-CoA + OPC4-CoA <=> CoA + 3-Oxo-OPC6-CoA in the cytosol. rxn07685 (EC 2.3.1.9, 2.3.1.16), encoded by MAHDIM_08525 or MAHDIM_10125. KEGG R07895; MetaNetX MNXR111478.
- Acetyl-CoA + (+)-7-Isojasmonic acid CoA <=> CoA + 3-Oxo-OPC4-CoA in the cytosol. rxn07689 (EC 2.3.1.9, 2.3.1.16), encoded by MAHDIM_08525 or MAHDIM_10125. KEGG R07899; MetaNetX MNXR111482.
- Acetyl-CoA + (4Z,7Z,10Z,13Z,16Z,19Z)-Docosahexaenoyl-CoA <=> CoA + (6Z,9Z,12Z,15Z,18Z,21Z)-3-Oxotetracosahexa-6,9,12,15,18,21-enoyl-CoA in the cytosol. rxn07727 (EC 2.3.1.9, 2.3.1.16), encoded by MAHDIM_08525 or MAHDIM_10125. KEGG R07937; MetaNetX MNXR111520.
- Acetyl-CoA + (4Z,7Z,10Z,13Z,16Z)-Docosapentaenoyl-CoA <=> CoA + (6Z,9Z,12Z,15Z,18Z)-3-Oxotetracosapenta-6,9,12,15,18-enoyl-CoA in the cytosol. rxn07743 (EC 2.3.1.9, 2.3.1.16), encoded by MAHDIM_08525 or MAHDIM_10125. KEGG R07953; MetaNetX MNXR111536.
- CoA + 7-Methyl-3-oxo-6-octenoyl-CoA <=> Acetyl-CoA + 5-Methylhex-4-enoyl-CoA in the cytosol. 7-methyl-3-oxo-6-octenoyl-CoA:acetyl-CoA C-acyltransferase (EC 2.3.1.9, 2.3.1.16), encoded by MAHDIM_08525 or MAHDIM_10125. KEGG R08091; MetaNetX MNXR111670.
- CoA + 5-Methyl-3-oxo-4-hexenoyl-CoA <=> H+ + Acetyl-CoA + Dimethylacryloyl-CoA in the cytosol. 3-methylcrotonyl-CoA:acetyl-CoA C-acyltransferase (EC 2.3.1.9, 2.3.1.16), encoded by MAHDIM_08525 or MAHDIM_10125. KEGG R08095; MetaNetX MNXR111674.
- CoA + 3alpha,7alpha-Dihydroxy-5beta-24-oxocholestanoyl-CoA => Propionyl-CoA + Chenodeoxyglycocholoyl-CoA in the cytosol. acetyl-CoA C-acyltransferase, putative / 3-ketoacyl-CoA thiolase, putative (EC 2.3.1.9, 2.3.1.16), encoded by MAHDIM_08525 or MAHDIM_10125.
- CoA + 3-Oxostearoyl-CoA => H+ + Acetyl-CoA + Palmitoyl-CoA in the cytosol. 3-ketoacyl-CoA thiolase (EC 2.3.1.9, 2.3.1.16), encoded by MAHDIM_08525 or MAHDIM_10125.

Genes: MAHDIM_08525, MAHDIM_10125